One subsystem of 16bestgem Ectocarpus sp6 SP, a genome-scale metabolic model of Ectocarpus: 3 reactions and 10 genes.

1. N4-(beta-N-Acetyl-D-glucosaminyl)-L-asparagine amidohydrolase
   N4-(β-N-acetyl-D-glucosaminyl)-L-asparagine + H2O → H+ + N-acetyl-β-glucosaminylamine + L-aspartate  (cytosol)
   Genes: (Ecto_sp6_S_contig3_9115_1) or (Ecto_sp6_S_contig96_18666_1)

2. L-Aspartate:2-oxoglutarate aminotransferase
   L-aspartate + 2-oxoglutarate ⇌ oxaloacetate + L-glutamate  (cytosol)
   Genes: (Ecto_sp6_S_contig57_14301_1) or (Ecto_sp6_S_contig5_13217_1) or (Ecto_sp6_S_contig45_12543_1) or (Ecto_sp6_S_contig94_18549_1) or (Ecto_sp6_S_contig3_9030_1) or (Ecto_sp6_S_contig16_4473_1)

3. L-Asparagine amidohydrolase
   L-asparagine + H2O → L-aspartate + ammonium  (cytosol)
   Genes: (Ecto_sp6_S_contig49_12984_1) or (Ecto_sp6_S_contig3_9115_1) or (Ecto_sp6_S_contig27_8226_1)

Subsystem: L-asparagine degradation III (mammalian)